4 hydroxyphenylacetate catabolism in Clostridium dakarense FF1
Subsystem of EMBL GEMs Clostridium dakarense FF1, a genome-scale metabolic model of Clostridium dakarense FF1. It holds 7 reactions and 3 genes.
The model file names no subsystems; reactions are grouped by the subsystem or pathway that their identifiers have in BiGG, VMH, KEGG or MetaCyc, so a group may be only a fragment of its pathway.

1. 4 hydroxyphenylacetate 3 monooxygenase nadh, EC 1.14.14.9
   H+ + NADH + O2 + 4-Hydroxyphenylacetate → H2O + NAD+ + 3-4-Dihydroxyphenylacetate  (cytosol)

2. 3 4 dihydroxyphenylacetate 2 3 dioxygenase, EC 1.13.11.15
   O2 + 3-4-Dihydroxyphenylacetate → H+ + 2-Hydroxy-5-carboxymethylmuconate-Semialdehyde  (cytosol)

3. 4 carboxy 2 hydroxymuconate 6 semialdehyde dehydrogenase, EC 1.2.1.60
   H2O + NAD+ + 2-Hydroxy-5-carboxymethylmuconate-Semialdehyde → 2 H+ + NADH + 5-Carboxymethyl-2-hydroxymuconate  (cytosol)
   Genes: WP_042274281.1

4. 5 carboxymethyl 2 hydroxymuconate delta isomerase, EC 5.3.3.10
   5-Carboxymethyl-2-hydroxymuconate → 5-Carboxy-2-oxohept-3-enedioate  (cytosol)

5. 5 carboxy 2 oxohept 3 enedioate decarboxylation
   H+ + 5-Carboxy-2-oxohept-3-enedioate → CO2 + 2-Hydroxyhepta-2-4-dienedioate  (cytosol)

6. 2hh24dd hydratase
   H2O + 2-Hydroxyhepta-2-4-dienedioate → 4-Hydroxy-2-ketopimelate  (cytosol)
   Genes: WP_042275062.1

7. 4h2kpi Lyase, EC 4.1.2.52
   4-Hydroxy-2-ketopimelate → Pyruvate + Succinic semialdehyde  (cytosol)
   Genes: WP_042273531.1

Genes: WP_042275062.1, WP_042273531.1, WP_042274281.1